# Cardiolipin Biosynthesis CL(a-13:0/18:2(9Z,11Z)/a-21:0/i-13:0) (SMP0043400, PW044304)

Organism: Homo sapiens
Category: Disease

## Description
Cardiolipin (CL) is an important component of the inner mitochondrial membrane where it constitutes about 20% of the total lipid composition. It is essential for the optimal function of numerous enzymes that are involved in mitochondrial energy metabolism. (Wikipedia) Cardiolipin biosynthesis occurs mainly in the mitochondria, but there also exists an alternative synthesis route for CDP-diacylglycerol that takes place in the endoplasmic reticulum. This second route may supplement this pathway. All membrane-localized enzymes are coloured dark green in the image. First, dihydroxyacetone phosphate (or glycerone phosphate) from glycolysis is used by the cytosolic enzyme glycerol-3-phosphate dehydrogenase [NAD(+)] to synthesize sn-glycerol 3-phosphate. Second, the mitochondrial outer membrane enzyme glycerol-3-phosphate acyltransferase esterifies an acyl-group to the sn-1 position of sn-glycerol 3-phosphate to form 1-acyl-sn-glycerol 3-phosphate (lysophosphatidic acid or LPA). Third, the enzyme 1-acyl-sn-glycerol-3-phosphate acyltransferase converts LPA into phosphatidic acid (PA or 1,2-diacyl-sn-glycerol 3-phosphate) by esterifying an acyl-group to the sn-2 position of the glycerol backbone. PA is then transferred to the inner mitochondrial membrane to continue cardiolipin synthesis. Fourth, magnesium-dependent phosphatidate cytidylyltransferase catalyzes the conversion of PA into CDP-diacylglycerol. Fifth, CDP-diacylglycerol--glycerol-3-phosphate 3-phosphatidyltransferase synthesizes phosphatidylglycerophosphate (PGP). Sixth, phosphatidylglycerophosphatase and protein-tyrosine phosphatase dephosphorylates PGP to form phosphatidylglycerol (PG). Last, cardiolipin synthase catalyzes the synthesis of cardiolipin by transferring a phosphatidyl group from a second CDP-diacylglycerol to PG. It requires a divalent metal cation cofactor. Newly synthesized cardiolipins undergo remodeling, a process carried out by the enzyme tafazzin. A mutated tafazzin gene disrupts this post-synthetic remodeling and causes Barth syndrome (BTHS), an X-linked human disease (PMID: 16973164). BTHS patients seem to lack acyl specificity and consequently, many potential cardiolipin species can exist (PMID: 16226238).

## Reactions and transport
1. NADH + Dihydroxyacetone phosphate + Hydrogen Ion => NAD + Glycerol 3-phosphate; enzyme: Glycerol-3-phosphate dehydrogenase [NAD(+)], cytoplasmic (GPD1)
2. Anteisotridecanoyl-CoA + Glycerol 3-phosphate => Coenzyme A + LPA(a-13:0/0:0); enzyme: Glycerol-3-phosphate acyltransferase 1, mitochondrial (GPAM)
3. LPA(a-13:0/0:0) + (9Z,11Z)-Octadecadienoyl-CoA => Coenzyme A + PA(a-13:0/18:2(9Z,11Z)); enzyme: 1-acyl-sn-glycerol-3-phosphate acyltransferase epsilon (AGPAT5)
4. Cytidine triphosphate + PA(a-13:0/18:2(9Z,11Z)) => CDP-DG(a-13:0/18:2(9Z,11Z)) + Pyrophosphate; enzyme: Phosphatidate cytidylyltransferase 2 (CDS2); EC 2.7.7.41
5. CDP-DG(a-13:0/18:2(9Z,11Z)) + Glycerol 3-phosphate => Cytidine monophosphate + PGP(a-13:0/18:2(9Z,11Z)); enzyme: CDP-diacylglycerol--glycerol-3-phosphate 3-phosphatidyltransferase, mitochondrial (PGS1); EC 2.7.8.5
6. Water + PGP(a-13:0/18:2(9Z,11Z)) => PG(a-13:0/18:2(9Z,11Z)) + Phosphate; enzyme: Phosphatidylglycerophosphatase and protein-tyrosine phosphatase 1 (PTPMT1)
7. PG(a-13:0/18:2(9Z,11Z)) + CDP-DG(a-21:0/i-13:0) => Cytidine monophosphate + CL(a-13:0/18:2(9Z,11Z)/a-21:0/i-13:0); enzyme: Cardiolipin synthase (CRLS1)

## Linked pathways
Glycolysis via Dihydroxyacetone phosphate

## Proteins
Phosphatidate cytidylyltransferase 2 (CDS2, O95674); Cardiolipin synthase (CRLS1, Q9UJA2); CDP-diacylglycerol--glycerol-3-phosphate 3-phosphatidyltransferase, mitochondrial (PGS1, Q32NB8); Glycerol-3-phosphate acyltransferase 1, mitochondrial (GPAM, Q9HCL2); Glycerol-3-phosphate dehydrogenase [NAD(+)], cytoplasmic (GPD1, P21695); Phosphatidylglycerophosphatase and protein-tyrosine phosphatase 1 (PTPMT1, Q8WUK0); 1-acyl-sn-glycerol-3-phosphate acyltransferase epsilon (AGPAT5, Q9NUQ2)

## Metabolites
(9Z,11Z)-Octadecadienoyl-CoA; Anteisotridecanoyl-CoA; CDP-DG(a-13:0/18:2(9Z,11Z)); CDP-DG(a-21:0/i-13:0); CL(a-13:0/18:2(9Z,11Z)/a-21:0/i-13:0); Coenzyme A; Cytidine monophosphate; Cytidine triphosphate; Dihydroxyacetone phosphate; Glycerol 3-phosphate; Hydrogen Ion; LPA(a-13:0/0:0); NAD; NADH; PA(a-13:0/18:2(9Z,11Z)); PG(a-13:0/18:2(9Z,11Z)); PGP(a-13:0/18:2(9Z,11Z)); Phosphate; Pyrophosphate; Water

## References
PMID 16678169, PMID 21173190, PMID 22409430, PMID 18238778, PMID 16460752, PMID 24549054, PMID 7772607, PMID 14702039, PMID 17974005